Pathway: Nucleotide metabolism - Citrobacter sp. CRE-46
KEGG pathway cie01232
Organism: Citrobacter sp. CRE-46 (Prokaryotes > Bacteria > Enterobacteria > Citrobacter)
Genes are placed on KEGG's reference pathway by orthology. The organism may not use every step.
Only part of this genome's gene assignments is listed here.
Class: Pathway map

## Deoxyribonucleotide biosynthesis, ADP/GDP/CDP/UDP => dATP/dGTP/dCTP/dUTP (module M00053, complete in this genome)
1) ADP => dADP. dADP + Thioredoxin disulfide + H2O <=> Thioredoxin + ADP (R02017, EC 1.17.4.1). Catalysed by ribonucleoside-diphosphate reductase alpha chain: AN232_10090, AN232_12600; ribonucleoside-diphosphate reductase beta chain: nrdF (AN232_10085), AN232_12595.
2) dADP <=> dATP. ATP + dADP <=> ADP + dATP (R01137, EC 2.7.4.6). Catalysed by nucleoside-diphosphate kinase: AN232_11010.
3) New starting compound: GDP => dGDP. dGDP + Thioredoxin disulfide + H2O <=> GDP + Thioredoxin (R02019, EC 1.17.4.1). Catalysed by ribonucleoside-diphosphate reductase alpha chain: AN232_10090, AN232_12600; ribonucleoside-diphosphate reductase beta chain: nrdF, AN232_12595.
4) dGDP <=> dGTP. ATP + dGDP <=> ADP + dGTP (R01857, EC 2.7.4.6). Catalysed by nucleoside-diphosphate kinase: AN232_11010.
5) New starting compound: CDP => dCDP. dCDP + Thioredoxin disulfide + H2O <=> Thioredoxin + CDP (R02024, EC 1.17.4.1). Catalysed by ribonucleoside-diphosphate reductase alpha chain: AN232_10090, AN232_12600; ribonucleoside-diphosphate reductase beta chain: nrdF, AN232_12595.
6) dCDP <=> dCTP. ATP + dCDP <=> ADP + dCTP (R02326, EC 2.7.4.6). Catalysed by nucleoside-diphosphate kinase: AN232_11010.
7) New starting compound: UDP <=> dUDP. dUDP + Thioredoxin disulfide + H2O <=> Thioredoxin + UDP (R02018, EC 1.17.4.1). Catalysed by ribonucleoside-diphosphate reductase alpha chain: AN232_10090, AN232_12600; ribonucleoside-diphosphate reductase beta chain: nrdF, AN232_12595.
8) dUDP <=> dUTP. ATP + dUDP <=> ADP + dUTP (R02331, EC 2.7.4.6). Catalysed by nucleoside-diphosphate kinase: AN232_11010.

## Pyrimidine deoxyribonucleotide biosynthesis, UDP => dTTP (module M00938, complete in this genome)
1) UDP <=> dUDP. Reaction R02018 (AN232_10090, AN232_12600, nrdF, AN232_12595), as in step 7 of module M00053.
2) dUDP <=> dUTP. Reaction R02331 (AN232_11010), as in step 8 of module M00053.
3) dUTP => dUMP. dUTP + H2O <=> dUMP + Diphosphate (R02100, EC 3.6.1.23). Catalysed by dUTP diphosphatase: AN232_05015.
4) dUMP => dTMP. dUMP + 5,10-Methylenetetrahydrofolate <=> Dihydrofolate + dTMP (R02101, EC 2.1.1.45). Catalysed by thymidylate synthase: AN232_09260.
5) dTMP => dTDP. ATP + dTMP <=> ADP + dTDP (R02094, EC 2.7.4.9). Catalysed by dTMP kinase: AN232_20160.
6) dTDP <=> dTTP. ATP + dTDP <=> ADP + dTTP (R02093, EC 2.7.4.6). Catalysed by nucleoside-diphosphate kinase: AN232_11010.

## Guanine ribonucleotide biosynthesis, IMP => GDP,GTP (module M00050, complete in this genome)
1) IMP => Xanthosine 5'-phosphate. IMP + NAD+ + H2O <=> Xanthosine 5'-phosphate + NADH + H+ (R01130, EC 1.1.1.205). Catalysed by IMP dehydrogenase: AN232_11135.
2) Xanthosine 5'-phosphate => GMP. ATP + Xanthosine 5'-phosphate + Ammonia <=> AMP + Diphosphate + GMP (R01230, EC 6.3.5.2). Catalysed by GMP synthase (glutamine-hydrolysing): AN232_11140, AN232_11585. Alternatively: ATP + Xanthosine 5'-phosphate + L-Glutamine + H2O <=> AMP + Diphosphate + GMP + L-Glutamate (R01231, EC 6.3.5.2). Catalysed by GMP synthase (glutamine-hydrolysing): AN232_11140, AN232_11585.
3) GMP <=> GDP. ATP + GMP <=> ADP + GDP (R00332, EC 2.7.4.8). Catalysed by guanylate kinase: AN232_04880.
4) GDP <=> GTP. ATP + GDP <=> ADP + GTP (R00330, EC 2.7.4.6). Catalysed by nucleoside-diphosphate kinase: AN232_11010.

## Pyrimidine ribonucleotide biosynthesis, UMP => UDP/UTP,CDP/CTP (module M00052, complete in this genome)
1) UMP <=> UDP. ATP + UMP <=> ADP + UDP (R00158, EC 2.7.4.22). Catalysed by uridylate kinase: AN232_25615.
2) UDP <=> UTP. ATP + UDP <=> ADP + UTP (R00156, EC 2.7.4.6). Catalysed by nucleoside-diphosphate kinase: AN232_11010.
3) UTP => CTP. ATP + UTP + Ammonia <=> ADP + Orthophosphate + CTP (R00571, EC 6.3.4.2). Catalysed by CTP synthase: pyrG (AN232_09520). Alternatively: ATP + UTP + L-Glutamine + H2O <=> ADP + Orthophosphate + CTP + L-Glutamate (R00573, EC 6.3.4.2). Catalysed by CTP synthase: pyrG.
4) CTP <=> CDP. ATP + CDP <=> ADP + CTP (R00570, EC 2.7.4.6). Catalysed by nucleoside-diphosphate kinase: AN232_11010.

## Adenine ribonucleotide biosynthesis, IMP => ADP,ATP (module M00049, complete in this genome)
1) IMP => N6-(1,2-Dicarboxyethyl)-AMP. GTP + IMP + L-Aspartate <=> GDP + Orthophosphate + N6-(1,2-Dicarboxyethyl)-AMP (R01135, EC 6.3.4.4). Catalysed by adenylosuccinate synthase: purA (AN232_01640).
2) N6-(1,2-Dicarboxyethyl)-AMP => AMP. N6-(1,2-Dicarboxyethyl)-AMP <=> Fumarate + AMP (R01083, EC 4.3.2.2). Catalysed by adenylosuccinate lyase: AN232_19830.
3) AMP <=> ADP. ATP + AMP <=> 2 ADP (R00127, EC 2.7.4.3). Catalysed by adenylate kinase: AN232_23900.
4) ADP <=> ATP. ATP + NDP <=> ADP + Nucleoside triphosphate (R00331, EC 2.7.4.6). Catalysed by nucleoside-diphosphate kinase: AN232_11010.

## Adenine ribonucleotide degradation, AMP => Urate (module M00958, partly present)
1) AMP => IMP. Reaction R00181.
2) IMP => Inosine. IMP + H2O <=> Inosine + Orthophosphate (R01126, EC 3.1.3.5). Catalysed by 5'-nucleotidase: AN232_23000; 5'/3'-nucleotidase: AN232_09615; 5'-nucleotidase / UDP-sugar diphosphatase: ushA (AN232_23870).
3) From the substrate of step 1: AMP => Adenosine. AMP + H2O <=> Adenosine + Orthophosphate (R00183, EC 3.1.3.5). Catalysed by 5'-nucleotidase: AN232_23000; 5'/3'-nucleotidase: AN232_09615; 5'-nucleotidase / UDP-sugar diphosphatase: ushA.
4) Adenosine => Inosine. Adenosine + H2O <=> Inosine + Ammonia (R01560, EC 3.5.4.4). Catalysed by adenosine deaminase: AN232_18510; purine-nucleoside/S-methyl-5'-thioadenosine phosphorylase / adenosine deaminase: AN232_10595.
5) Inosine <=> Hypoxanthine. Inosine + Orthophosphate <=> Hypoxanthine + alpha-D-Ribose 1-phosphate (R01863, EC 2.4.2.1). Catalysed by purine-nucleoside phosphorylase: AN232_11655; purine-nucleoside phosphorylase: deoD (AN232_00270), deoD (AN232_20725); purine-nucleoside/S-methyl-5'-thioadenosine phosphorylase / adenosine deaminase: AN232_10595; purine/pyrimidine-nucleoside phosphorylase: AN232_24440.
6) Hypoxanthine => Xanthine. Reaction R01768 or R01769.
7) Xanthine => Urate. Reaction R02103 or R02107.

## Guanine ribonucleotide degradation, GMP => Urate (module M00959, partly present)
1) GMP => Guanosine. GMP + H2O <=> Guanosine + Orthophosphate (R01227, EC 3.1.3.5). Catalysed by 5'-nucleotidase: AN232_23000; 5'/3'-nucleotidase: AN232_09615; 5'-nucleotidase / UDP-sugar diphosphatase: ushA.
2) Guanosine <=> Guanine. Guanosine + Orthophosphate <=> Guanine + alpha-D-Ribose 1-phosphate (R02147, EC 2.4.2.1). Catalysed by purine-nucleoside phosphorylase: AN232_11655; purine-nucleoside phosphorylase: deoD; purine-nucleoside/S-methyl-5'-thioadenosine phosphorylase / adenosine deaminase: AN232_10595; purine/pyrimidine-nucleoside phosphorylase: AN232_24440.
3) Guanine => Xanthine. Reaction R01676.
4) Xanthine => Urate. Reaction R02103 or R02107.

## Further reactions
- AMP => Adenine. AMP + H2O <=> Adenine + D-Ribose 5-phosphate (R00182, EC 3.2.2.4). Catalysed by AMP nucleosidase: AN232_20135; pyrimidine/purine-5'-nucleotide nucleosidase: AN232_09445.
- Adenine <=> AMP. AMP + Diphosphate <=> Adenine + 5-Phospho-alpha-D-ribose 1-diphosphate (R00190, EC 2.4.2.7). Catalysed by adenine phosphoribosyltransferase: AN232_23930.
- Hypoxanthine => IMP. IMP + Diphosphate <=> Hypoxanthine + 5-Phospho-alpha-D-ribose 1-diphosphate (R01132, EC 2.4.2.8). Catalysed by hypoxanthine phosphoribosyltransferase: AN232_25805.
- GMP => IMP. IMP + Ammonia + NADP+ <=> GMP + NADPH + H+ (R01134, EC 1.7.1.7). Catalysed by GMP reductase: AN232_25955.
- dGTP => Deoxyguanosine. dGTP + H2O <=> Deoxyguanosine + Triphosphate (R01856, EC 3.1.5.1). Catalysed by dGTPase: AN232_25665.
- dGMP => Deoxyguanosine. dGMP + H2O <=> Deoxyguanosine + Orthophosphate (R01968, EC 3.1.3.5, 3.1.3.89). Catalysed by 5'-nucleotidase: AN232_23000; 5'/3'-nucleotidase: AN232_09615; 5'-nucleotidase: AN232_15015; 5'-deoxynucleotidase: AN232_12360; 5'-nucleotidase / UDP-sugar diphosphatase: ushA.
- Deoxyguanosine <=> Guanine. Deoxyguanosine + Orthophosphate <=> Guanine + 2-Deoxy-D-ribose 1-phosphate (R01969, EC 2.4.2.1). Catalysed by purine-nucleoside phosphorylase: AN232_11655; purine-nucleoside phosphorylase: deoD.
- Guanine => GMP. GMP + Diphosphate <=> Guanine + 5-Phospho-alpha-D-ribose 1-diphosphate (R01229, EC 2.4.2.22, 2.4.2.8). Catalysed by hypoxanthine phosphoribosyltransferase: AN232_25805; xanthine phosphoribosyltransferase: AN232_25030.
- dGMP <=> dGDP. ATP + dGMP <=> ADP + dGDP (R02090, EC 2.7.4.8). Catalysed by guanylate kinase: AN232_04880.
- CMP => Cytosine. CMP + H2O <=> Cytosine + D-Ribose 5-phosphate (R00510, EC 3.2.2.10). Catalysed by pyrimidine/purine-5'-nucleotide nucleosidase: AN232_09445.
- Cytosine => Uracil. Cytosine + H2O <=> Uracil + Ammonia (R00974, EC 3.5.4.1). Catalysed by cytosine/creatinine deaminase: AN232_07150.
- Uracil => UMP. UMP + Diphosphate <=> Uracil + 5-Phospho-alpha-D-ribose 1-diphosphate (R00966, EC 2.4.2.9). Catalysed by uracil phosphoribosyltransferase: AN232_11270.
- UMP => Uridine. UMP + H2O <=> Uridine + Orthophosphate (R00963, EC 3.1.3.5). Catalysed by 5'-nucleotidase: AN232_23000; 5'/3'-nucleotidase: AN232_09615; 5'-nucleotidase / UDP-sugar diphosphatase: ushA.
- Uridine => UMP. ATP + Uridine <=> ADP + UMP (R00964, EC 2.7.1.48). Catalysed by uridine kinase: AN232_13565.
- UMP => Uracil. UMP + H2O <=> Uracil + D-Ribose 5-phosphate (R12955, EC 3.2.2.10). Catalysed by pyrimidine/purine-5'-nucleotide nucleosidase: AN232_09445.
- Uridine => UMP. GTP + Uridine <=> GDP + UMP (R00968, EC 2.7.1.48). Catalysed by uridine kinase: AN232_13565.
- Uridine <=> Uracil. Uridine + Orthophosphate <=> Uracil + alpha-D-Ribose 1-phosphate (R01876, EC 2.4.2.2, 2.4.2.3). Catalysed by uridine phosphorylase: AN232_03875, AN232_04120; purine/pyrimidine-nucleoside phosphorylase: AN232_24440.
- CMP => Cytidine. CMP + H2O <=> Cytidine + Orthophosphate (R00511, EC 3.1.3.5). Catalysed by 5'-nucleotidase: AN232_23000; 5'/3'-nucleotidase: AN232_09615; 5'-nucleotidase / UDP-sugar diphosphatase: ushA.
- Cytidine => CMP. ATP + Cytidine <=> ADP + CMP (R00513, EC 2.7.1.48). Catalysed by uridine kinase: AN232_13565.
- CMP <=> CDP. ATP + CMP <=> ADP + CDP (R00512, EC 2.7.4.25). Catalysed by CMP/dCMP kinase: AN232_21855.
- Cytidine => CMP. GTP + Cytidine <=> GDP + CMP (R00517, EC 2.7.1.48). Catalysed by uridine kinase: AN232_13565.
- Cytidine => Uridine. Cytidine + H2O <=> Uridine + Ammonia (R01878, EC 3.5.4.5). Catalysed by cytidine deaminase: AN232_13105.
- Cytidine <=> Cytosine. Cytidine + Orthophosphate <=> Cytosine + alpha-D-Ribose 1-phosphate (R02296, EC 2.4.2.2). Catalysed by purine/pyrimidine-nucleoside phosphorylase: AN232_24440.
- dCTP => dCMP. dCTP + H2O <=> dCMP + Diphosphate (R01668, EC 3.6.1.65). Catalysed by (d)CTP diphosphatase: AN232_19445.
- dUMP => dUDP. ATP + dUMP <=> ADP + dUDP (R02098, EC 2.7.4.9). Catalysed by dTMP kinase: AN232_20160.
- dUMP => Deoxyuridine. dUMP + H2O <=> Deoxyuridine + Orthophosphate (R02102, EC 3.1.3.5, 3.1.3.89). Catalysed by 5'-nucleotidase: AN232_23000; 5'/3'-nucleotidase: AN232_09615; 5'-nucleotidase: AN232_15015; 5'-deoxynucleotidase: AN232_12360; 5'-nucleotidase / UDP-sugar diphosphatase: ushA.
- Deoxyuridine => dUMP. ATP + Deoxyuridine <=> ADP + dUMP (R02099, EC 2.7.1.21). Catalysed by thymidine kinase: AN232_16780.
- dCMP => Deoxycytidine. dCMP + H2O <=> Deoxycytidine + Orthophosphate (R01664, EC 3.1.3.5, 3.1.3.89). Catalysed by 5'-nucleotidase: AN232_23000; 5'/3'-nucleotidase: AN232_09615; 5'-nucleotidase: AN232_15015; 5'-deoxynucleotidase: AN232_12360; 5'-nucleotidase / UDP-sugar diphosphatase: ushA.
- dCMP <=> dCDP. ATP + dCMP <=> ADP + dCDP (R01665, EC 2.7.4.25). Catalysed by CMP/dCMP kinase: AN232_21855.
- Deoxycytidine => Deoxyuridine. Deoxycytidine + H2O <=> Deoxyuridine + Ammonia (R02485, EC 3.5.4.5). Catalysed by cytidine deaminase: AN232_13105.
- dCTP => dUTP. dCTP + H2O <=> dUTP + Ammonia (R02325, EC 3.5.4.13). Catalysed by dCTP deaminase: AN232_13570.
- dTMP => Thymidine. dTMP + H2O <=> Thymidine + Orthophosphate (R01569, EC 3.1.3.5, 3.1.3.89). Catalysed by 5'-nucleotidase: AN232_23000; 5'/3'-nucleotidase: AN232_09615; 5'-nucleotidase: AN232_15015; 5'-deoxynucleotidase: AN232_12360; 5'-nucleotidase / UDP-sugar diphosphatase: ushA.
- Thymidine => dTMP. ATP + Thymidine <=> ADP + dTMP (R01567, EC 2.7.1.21). Catalysed by thymidine kinase: AN232_16780.
- dTMP => Thymine. dTMP + H2O <=> Thymine + 2-Deoxy-D-ribose 1-phosphate (R12956, EC 3.2.2.10). Catalysed by pyrimidine/purine-5'-nucleotide nucleosidase: AN232_09445.
- Thymidine <=> Thymine. Thymidine + Orthophosphate <=> Thymine + 2-Deoxy-D-ribose 1-phosphate (R01570, EC 2.4.2.2, 2.4.2.4). Catalysed by thymidine phosphorylase: deoA (AN232_00280); purine/pyrimidine-nucleoside phosphorylase: AN232_24440.
- dTTP => dTMP. dTTP + H2O <=> dTMP + Diphosphate (R11323, EC 3.6.1.9). Catalysed by nucleoside triphosphate diphosphatase: AN232_09515.
- Inosine <=> IMP. ATP + Inosine <=> ADP + IMP (R01131, EC 2.7.1.73). Catalysed by inosine kinase: AN232_23885.
- Adenosine <=> Adenine. Adenosine + Orthophosphate <=> Adenine + alpha-D-Ribose 1-phosphate (R01561, EC 2.4.2.1). Catalysed by purine-nucleoside phosphorylase: AN232_11655; purine-nucleoside phosphorylase: deoD; purine-nucleoside/S-methyl-5'-thioadenosine phosphorylase / adenosine deaminase: AN232_10595; purine/pyrimidine-nucleoside phosphorylase: AN232_24440.
- Xanthine => Xanthosine 5'-phosphate. Xanthosine 5'-phosphate + Diphosphate <=> Xanthine + 5-Phospho-alpha-D-ribose 1-diphosphate (R02142, EC 2.4.2.22, 2.4.2.8). Catalysed by hypoxanthine phosphoribosyltransferase: AN232_25805; xanthine phosphoribosyltransferase: AN232_25030.
- Xanthosine 5'-phosphate => Xanthosine. Xanthosine 5'-phosphate + H2O <=> Xanthosine + Orthophosphate (R02719, EC 3.1.3.5). Catalysed by 5'-nucleotidase: AN232_23000; 5'/3'-nucleotidase: AN232_09615; 5'-nucleotidase / UDP-sugar diphosphatase: ushA.
- Xanthosine <=> Xanthine. Xanthosine + Orthophosphate <=> Xanthine + alpha-D-Ribose 1-phosphate (R02297, EC 2.4.2.1). Catalysed by purine-nucleoside phosphorylase: AN232_11655; purine-nucleoside phosphorylase: deoD; purine/pyrimidine-nucleoside phosphorylase: AN232_24440.
- ATP => AMP. ATP + H2O <=> AMP + Diphosphate (R00087, EC 3.6.1.9). Catalysed by nucleoside triphosphate diphosphatase: AN232_09515.
- ATP => dATP. ATP + Formate <=> dATP + CO2 + H2O (R11634, EC 1.1.98.6). Catalysed by ribonucleoside-triphosphate reductase (formate): AN232_01115.
- GTP => GMP. GTP + H2O <=> GMP + Diphosphate (R00426, EC 3.6.1.9). Catalysed by nucleoside triphosphate diphosphatase: AN232_09515.
- GTP => dGTP. GTP + Formate <=> dGTP + CO2 + H2O (R11633, EC 1.1.98.6). Catalysed by ribonucleoside-triphosphate reductase (formate): AN232_01115.
- UTP => UMP. UTP + H2O <=> UMP + Diphosphate (R00662, EC 3.6.1.9). Catalysed by nucleoside triphosphate diphosphatase: AN232_09515.
- UTP => dUTP. UTP + Formate <=> dUTP + CO2 + H2O (R11635, EC 1.1.98.6). Catalysed by ribonucleoside-triphosphate reductase (formate): AN232_01115.
- CTP => CMP. CTP + H2O <=> CMP + Diphosphate (R00515, EC 3.6.1.65, 3.6.1.9). Catalysed by nucleoside triphosphate diphosphatase: AN232_09515; (d)CTP diphosphatase: AN232_19445.
- CTP => dCTP. CTP + Formate <=> dCTP + CO2 + H2O (R11636, EC 1.1.98.6). Catalysed by ribonucleoside-triphosphate reductase (formate): AN232_01115.
- Guanosine <=> GMP. ATP + Guanosine <=> ADP + GMP (R01228, EC 2.7.1.73). Catalysed by inosine kinase: AN232_23885.
- XTP => Xanthosine 5'-phosphate. XTP + H2O <=> Xanthosine 5'-phosphate + Diphosphate (R02720, EC 3.6.1.66). Catalysed by XTP/dITP diphosphohydrolase: AN232_08560.
- dIDP <=> dITP. ATP + dIDP <=> ADP + dITP (R03530, EC 2.7.4.6). Catalysed by nucleoside-diphosphate kinase: AN232_11010.
- dITP => 2'-Deoxyinosine 5'-phosphate. dITP + H2O <=> 2'-Deoxyinosine 5'-phosphate + Diphosphate (R03531, EC 3.6.1.66). Catalysed by XTP/dITP diphosphohydrolase: AN232_08560.
- 2'-Deoxyinosine 5'-phosphate => Deoxyinosine. 2'-Deoxyinosine 5'-phosphate + H2O <=> Deoxyinosine + Orthophosphate (R12958, EC 3.1.3.5, 3.1.3.89). Catalysed by 5'-nucleotidase: AN232_23000; 5'/3'-nucleotidase: AN232_09615; 5'-nucleotidase: AN232_15015; 5'-deoxynucleotidase: AN232_12360; 5'-nucleotidase / UDP-sugar diphosphatase: ushA.
- Deoxyinosine <=> Hypoxanthine. Deoxyinosine + Orthophosphate <=> Hypoxanthine + 2-Deoxy-D-ribose 1-phosphate (R02748, EC 2.4.2.1). Catalysed by purine-nucleoside phosphorylase: AN232_11655; purine-nucleoside phosphorylase: deoD.
- XTP => XDP. XTP + H2O <=> XDP + Orthophosphate (R12589, EC 3.6.1.73). Catalysed by inosine/xanthosine triphosphatase: yjjX (AN232_00220).
- ITP => IDP. ITP + H2O <=> IDP + Orthophosphate (R00719, EC 3.6.1.73). Catalysed by inosine/xanthosine triphosphatase: yjjX.
- IDP <=> ITP. ATP + IDP <=> ADP + ITP (R00722, EC 2.7.4.6). Catalysed by nucleoside-diphosphate kinase: AN232_11010.
- dAMP <=> dADP. ATP + dAMP <=> ADP + dADP (R01547, EC 2.7.4.3). Catalysed by adenylate kinase: AN232_23900.
- dAMP => Deoxyadenosine. dAMP + H2O <=> Deoxyadenosine + Orthophosphate (R02088, EC 3.1.3.5, 3.1.3.89). Catalysed by 5'-nucleotidase: AN232_23000; 5'/3'-nucleotidase: AN232_09615; 5'-nucleotidase: AN232_15015; 5'-deoxynucleotidase: AN232_12360; 5'-nucleotidase / UDP-sugar diphosphatase: ushA.
- Deoxyadenosine => Deoxyinosine. Deoxyadenosine + H2O <=> Deoxyinosine + Ammonia (R02556, EC 3.5.4.4). Catalysed by adenosine deaminase: AN232_18510.
- Deoxyadenosine <=> Adenine. Deoxyadenosine + Orthophosphate <=> Adenine + 2-Deoxy-D-ribose 1-phosphate (R02557, EC 2.4.2.1). Catalysed by purine-nucleoside phosphorylase: AN232_11655; purine-nucleoside phosphorylase: deoD.

## Modules complete in this genome
- Adenine ribonucleotide biosynthesis, IMP => ADP,ATP (M00049)
- Guanine ribonucleotide biosynthesis, IMP => GDP,GTP (M00050)
- Pyrimidine ribonucleotide biosynthesis, UMP => UDP/UTP,CDP/CTP (M00052)
- Deoxyribonucleotide biosynthesis, ADP/GDP/CDP/UDP => dATP/dGTP/dCTP/dUTP (M00053)
- Pyrimidine deoxyribonucleotide biosynthesis, UDP => dTTP (M00938)
